126 (SBRG/bigg_models): Lysine Metabolism
Organism: an organism or community that the file does not name
3 reactions and 3 genes.

- Piperideine + NAD+ + 2 H2O → 5-Aminopentanoate + H+ + NADH in the cytosol. Piperideine dehydrogenase (EC 1.5.1), encoded by ECBD_0617.
- NAD+ + 5-Oxopentanoate + H2O ⇌ 2 H+ + NADH + Glutarate in the cytosol. Glutarate-semialdehyde:NAD+ oxidoreductase (EC 1.2.1.20), encoded by ECBD_1058.
- ATP + CoA + Glutarate → ADP + Phosphate + Glutaryl-CoA in the cytosol. Glutaryl-CoA synthetase (EC 6.2.1.6), encoded by ECBD_2932.

Genes: ECBD_0617, ECBD_1058, ECBD_2932